One subsystem of 462367.0 (lanl/friendlyNets), a genome-scale metabolic model of Flavisolibacter ginsengisoli: 11 reactions and 8 genes.
The model file names no subsystems; reactions are grouped by the subsystem or pathway that their identifiers have in BiGG, VMH, KEGG or MetaCyc, so a group may be only a fragment of its pathway.

1. acetyl-CoA:3-methyl-2-oxobutanoate C-acetyltransferase (thioester-hydrolysing, carboxymethyl-forming), EC 2.3.3.13, 4.1.3.12
   H2O + Acetyl-CoA + 3-Methyl-2-oxobutanoate → 2-Isopropylmalate + CoA + H+  (cytosol)
   Genes: SHE29646.1

2. 2-Isopropylmalate hydro-lyase, EC 4.2.1.33
   2-Isopropylmalate ⇌ H2O + 2-Isopropylmaleate  (cytosol)
   Genes: (SHE29589.1 and SHE29617.1) or SHE29617.1 or SHE29589.1

3. 3-Isopropylmalate hydro-lyase, EC 4.2.1.33
   3-Isopropylmalate ⇌ 2-Isopropylmaleate + H2O  (cytosol)
   Genes: (SHE29589.1 and SHE29617.1) or SHE29617.1 or SHE29589.1

4. (R)-2,3-Dihydroxy-3-methylpentanoate:NADP+ oxidoreductase (isomerizing), EC 1.1.1.86
   2,3-Dihydroxy-3-methylvalerate + NADP ⇌ (R)-3-Hydroxy-3-methyl-2-oxopentanoate + NADPH + H+  (cytosol)
   Genes: SHF10159.1

5. 3-Isopropylmalate:NAD+ oxidoreductase, EC 1.1.1.85
   NAD + 3-Isopropylmalate ⇌ 2-isopropyl-3-oxosuccinate + NADH + H+  (cytosol)
   Genes: SHE29562.1

6. 2-Oxo-4-methyl-3-carboxypentanoate decarboxylation
   H+ + 2-isopropyl-3-oxosuccinate → CO2 + 4MOP  (cytosol)

7. (R)-2,3-Dihydroxy-3-methylpentanoate hydro-lyase, EC 4.2.1.9
   2,3-Dihydroxy-3-methylvalerate → H2O + 3MOP  (cytosol)
   Genes: SHF10062.1

8. (2R,3S)-3-methylmalate:NAD+ oxidoreductase, EC 1.1.1.85
   NADH + CO2 + 2-Oxobutyrate ⇌ D-erythro-3-Methylmalate + NAD  (cytosol)
   Genes: SHE29562.1

9. (R)-2,3-Dihydroxy-3-methylbutanoate:NADP+ oxidoreductase (isomerizing), EC 1.1.1.86
   NADP + 2,3-Dihydroxy-isovalerate ⇌ 2-Oxo-3-hydroxyisovalerate + NADPH + H+  (cytosol)
   Genes: SHF10159.1

10. pyruvate:2-oxobutanoate acetaldehydetransferase (decarboxylating), EC 2.2.1.6
   Pyruvate + H+ + 2-Oxobutyrate → 2-Aceto-2-hydroxybutanoate + CO2  (cytosol)
   Genes: SHF10093.1 or SHF10126.1

11. (S)-2-Aceto-2-hydroxybutanoate:NADP+ oxidoreductase (isomerizing), EC 1.1.1.86, 5.4.99.3
   2-Aceto-2-hydroxybutanoate → (R)-3-Hydroxy-3-methyl-2-oxopentanoate  (cytosol)

Subsystem: Valine, leucine and isoleucine biosynthesis